glycerol degradation III in an organism or community that the file does not name
Subsystem of GCA_000828055.2 (dienerlab/2026_strain_course), a genome-scale metabolic model of an organism or community that the file does not name. It holds 6 reactions and 15 genes.

1. glycerol hydro-lyase (3-hydroxypropanal-forming) (rxn00768_c0), EC 4.2.1.30
   Glycerol → H2O + 3-Hydroxypropanal  (cytosol)
   Genes: (CP010523_2_617 or CP010523_2_906) and (CP010523_2_618 or CP010523_2_905) and CP010523_2_619

2. propane-1,3-diol:NAD+ 1-oxidoreductase (rxn02235_c0), EC 1.1.1.202
   NAD + 1,3-Propanediol ⇌ H+ + NADH + 3-Hydroxypropanal  (cytosol)
   Genes: CP010523_2_4500 or CP010523_2_5005 or CP010523_2_615 or CP010523_2_944

3. Glycerol hydro-lyase (rxn00769_c0), EC 4.2.1.30
   Glycerol → H2O + Lactaldehyde  (cytosol)
   Genes: (CP010523_2_617 or CP010523_2_906) and (CP010523_2_618 or CP010523_2_905) and CP010523_2_619

4. Propane-1,3-diol:NAD+ 1-oxidoreductase (rxn01710_c0), EC 1.1.1.1
   H+ + NADH + Propanal ⇌ NAD + Optal  (cytosol)
   Genes: CP010523_2_1325 or CP010523_2_1997 or CP010523_2_2268 or CP010523_2_2275 or CP010523_2_2368 or CP010523_2_3166 or CP010523_2_4500 or CP010523_2_5005 or CP010523_2_615 or CP010523_2_944

5. Glycerol hydro-lyase (rxn15106_c0), EC 4.2.1.30
   Glycerol → H2O + L-Lactaldehyde  (cytosol)
   Genes: (CP010523_2_617 or CP010523_2_906) and (CP010523_2_618 or CP010523_2_905) and CP010523_2_619

6. Glycerol hydro-lyase (rxn15107_c0), EC 4.2.1.30
   Glycerol → H2O + D-Lactaldehyde  (cytosol)
   Genes: (CP010523_2_617 or CP010523_2_906) and (CP010523_2_618 or CP010523_2_905) and CP010523_2_619

Genes: CP010523_2_617, CP010523_2_906, CP010523_2_618, CP010523_2_905, CP010523_2_619, CP010523_2_1325, CP010523_2_1997, CP010523_2_2268, CP010523_2_2275, CP010523_2_2368, CP010523_2_3166, CP010523_2_4500, CP010523_2_5005, CP010523_2_615, CP010523_2_944